One subsystem of Path2Models BMID000000140478, a genome-scale metabolic model of Coxiella burnetii (strain RSA 331 / Henzerling II): 1 reaction and 1 gene.
The model assigns no subsystems; reactions are grouped by the KEGG pathway of their KEGG reaction, so a group may be only a fragment of its pathway. Arrows are two-way because the pipeline did not curate directions.

1. delta2-isopentenyl-diphosphate:tRNA isopentenyltransferase, EC 2.5.1.75, 2.5.1.8
   Dimethylallyl diphosphate + polynucleotide <-> diphosphate(3-) + tRNA containing 6-isopentenyladenosine  (intracellular)
   Genes: COXBURSA331_A0846

Subsystem: Zeatin biosynthesis